Tyrosine, Tryptophan, and Phenylalanine Metabolism in an organism or community that the file does not name
Subsystem of SRR9219922.asm1 (Gibbons-Lab/2021_microbiome_course_data), a genome-scale metabolic model of an organism or community that the file does not name. It holds 25 reactions and 29 genes.
The model file names no subsystems; reactions are grouped by the subsystem or pathway that their identifiers have in BiGG, VMH, KEGG or MetaCyc, so a group may be only a fragment of its pathway.

1. Amidase, EC 3.5.1.11, 3.5.1.4
   H2O + 2 Phenylacetamide => Ammonium + Phenylacetic acid  (cytosol)
   Genes: k141_261_30
   KEGG R02540; MetaNetX MNXR95813

2. 3-deoxy-D-arabino-heptulosonate 7-phosphate synthetase, EC 2.5.1.54
   D-Erythrose 4-phosphate + H2O + Phosphoenolpyruvate => 2-Dehydro-3-deoxy-D-arabino-heptonate 7-phosphate + Phosphate  (cytosol)
   Genes: k141_317_42 or k141_73_22
   Rhea 14717, 14718; KEGG R01826; MetaNetX MNXR97218

3. 3-dehydroquinate synthase, EC 4.2.3.4
   2-Dehydro-3-deoxy-D-arabino-heptonate 7-phosphate => 3-Dehydroquinate + Phosphate  (cytosol)
   Genes: k141_166_28
   Rhea 21968, 21969; KEGG R03083; MetaNetX MNXR97447

4. 3-dehydroquinate dehydratase, irreversible, EC 4.2.1.10
   3-Dehydroquinate => 3-Dehydroshikimate + H2O  (cytosol)
   Genes: k141_136_10 or k141_166_28 or k141_408_32
   Rhea 21096, 21097; KEGG R03084; MetaNetX MNXR97449

5. Shikimate dehydrogenase, EC 1.1.1.25, 1.1.1.282
   3-Dehydroshikimate + H+ + Nicotinamide adenine dinucleotide phosphate - reduced <=> Nicotinamide adenine dinucleotide phosphate + Shikimate  (cytosol)
   Genes: k141_136_11 or k141_153_24 or k141_166_28
   Rhea 17737, 17738; KEGG R02413; MetaNetX MNXR104378

6. Shikimate kinase, EC 2.7.1.71
   ATP + Shikimate => ADP + H+ + Shikimate 5-phosphate  (cytosol)
   Genes: k141_166_28 or k141_293_51 or k141_431_15 or k141_99_4
   Rhea 13121, 13122; KEGG R02412; MetaNetX MNXR104379

7. 3-phosphoshikimate 1-carboxyvinyltransferase, EC 2.5.1.19
   Phosphoenolpyruvate + Shikimate 5-phosphate <=> 5-O-(1-Carboxyvinyl)-3-phosphoshikimate + Phosphate  (cytosol)
   Genes: k141_166_28 or k141_293_21
   Rhea 21256, 21257; KEGG R03460; MetaNetX MNXR103226

8. Chorismate synthase, EC 4.2.3.5
   5-O-(1-Carboxyvinyl)-3-phosphoshikimate => Chorismate + Phosphate  (cytosol)
   Genes: k141_18_12
   Rhea 21020, 21021; KEGG R01714; MetaNetX MNXR96709

9. Anthranilate synthase, EC 4.1.3.27
   Chorismate + L-Glutamine => Anthranilate + L-Glutamate + H+ + Pyruvate  (cytosol)
   Genes: k141_125_21 or k141_125_22 or k141_125_23 or (k141_125_21 and k141_125_22) or (k141_125_21 and k141_125_23)
   Rhea 21732, 21733; KEGG R00986; MetaNetX MNXR95843

10. Anthranilate phosphoribosyltransferase, EC 2.4.2.18
   Anthranilate + 5-Phospho-alpha-D-ribose 1-diphosphate => Diphosphate + N-(5-Phospho-D-ribosyl)anthranilate  (cytosol)
   Genes: k141_125_21 or k141_125_23
   Rhea 11768, 11769; KEGG R01073; MetaNetX MNXR95842

11. Phosphoribosylanthranilate isomerase (irreversible), EC 5.3.1.24
   N-(5-Phospho-D-ribosyl)anthranilate => 1-(2-Carboxyphenylamino)-1-deoxy-D-ribulose 5-phosphate  (cytosol)
   Genes: k141_125_24 or k141_125_25
   Rhea 21540, 21541; KEGG R03509; MetaNetX MNXR103156

12. Indole-3-glycerol-phosphate synthase, EC 4.1.1.48
   1-(2-Carboxyphenylamino)-1-deoxy-D-ribulose 5-phosphate + H+ => C'-(3-Indolyl)-glycerol 3-phosphate + CO2 + H2O  (cytosol)
   Genes: k141_125_22 or k141_125_24 or k141_125_25
   Rhea 23476, 23477; KEGG R03508; MetaNetX MNXR100814

13. Tryptophan synthase (indoleglycerol phosphate), EC 4.2.1.20
   C'-(3-Indolyl)-glycerol 3-phosphate + L-Serine => Glyceraldehyde 3-phosphate + H2O + L-Tryptophan  (cytosol)
   Genes: k141_125_26 or k141_125_27 or (k141_125_26 and k141_125_27)
   Rhea 10532, 10533; KEGG R02722; MetaNetX MNXR104343

14. Tryptophan synthase (indoleglycerol phosphate), EC 4.1.2.8, 4.2.1.20
   C'-(3-Indolyl)-glycerol 3-phosphate => Glyceraldehyde 3-phosphate + Indole  (cytosol)
   Genes: k141_125_26 or k141_125_27 or (k141_125_26 and k141_125_27)
   Rhea 14081, 14082; KEGG R02340; MetaNetX MNXR99889

15. Tryptophan synthase (indole), EC 4.2.1.122, 4.2.1.20
   Indole + L-Serine => H2O + L-Tryptophan  (cytosol)
   Genes: k141_125_26 or (k141_125_26 and k141_125_27)
   Rhea 26434, 26435; KEGG R00674; MetaNetX MNXR104946

16. Phenylalanine transaminase, EC 2.6.1.1, 2.6.1.5, 2.6.1.57, 2.6.1.9
   2-Oxoglutarate + L-Phenylalanine <=> L-Glutamate + Phenylpyruvate  (cytosol)
   Genes: k141_191_17 or k141_238_8 or k141_261_32 or k141_355_59 or k141_374_27 or k141_63_15
   Rhea 25152, 25153; KEGG R00694; MetaNetX MNXR126234

17. Tyrosine transaminase, EC 2.6.1.1, 2.6.1.5, 2.6.1.57, 2.6.1.9
   2-Oxoglutarate + L-Tyrosine <=> 3-(4-Hydroxyphenyl)pyruvate + L-Glutamate  (cytosol)
   Genes: k141_191_17 or k141_238_8 or k141_261_32 or k141_355_59 or k141_374_27 or k141_63_15
   Rhea 15093, 15094; KEGG R00734; MetaNetX MNXR105000

18. Tyrosine transaminase  irreversible, EC 2.6.1.1, 2.6.1.5, 2.6.1.57, 2.6.1.9
   3-(4-Hydroxyphenyl)pyruvate + L-Glutamate => 2-Oxoglutarate + L-Tyrosine  (cytosol)
   Genes: k141_191_17 or k141_63_15
   Rhea 15093, 15094; KEGG R00734; MetaNetX MNXR105000

19. Chorismate mutase, EC 5.4.99.5
   Chorismate => Prephenate  (cytosol)
   Genes: k141_355_30 or k141_429_5
   Rhea 13897, 13898; KEGG R01715; MetaNetX MNXR96708

20. Prephenate dehydrogenase, EC 1.3.1.12
   Nicotinamide adenine dinucleotide + Prephenate => 3-(4-Hydroxyphenyl)pyruvate + CO2 + Nicotinamide adenine dinucleotide - reduced  (cytosol)
   Genes: k141_293_21 or k141_293_22
   Rhea 13869, 13870; KEGG R01728; MetaNetX MNXR103121

21. Prephenate dehydrogenase  NADP, EC 1.3.1.13
   Nicotinamide adenine dinucleotide phosphate + Prephenate => 3-(4-Hydroxyphenyl)pyruvate + CO2 + Nicotinamide adenine dinucleotide phosphate - reduced  (cytosol)
   Genes: k141_293_22
   Rhea 21640, 21641; KEGG R01730; MetaNetX MNXR103122

22. Prephenate dehydratase, EC 4.2.1.51, 4.2.1.91
   H+ + Prephenate => CO2 + H2O + Phenylpyruvate  (cytosol)
   Genes: k141_429_5
   Rhea 21648, 21649; KEGG R01373; MetaNetX MNXR126086

23. Indole 3 pyruvate decarboxylase, EC 4.1.1.43, 4.1.1.74
   H+ + Indolepyruvate <=> CO2 + Indole 3 acetaldehyde  (cytosol)
   Rhea 18017, 18018; KEGG R01974; MetaNetX MNXR100837

24. Quinate dehydrogenase, EC 1.1.1.24, 1.1.1.282
   Nicotinamide adenine dinucleotide + Quinate => 3-Dehydroquinate + H+ + Nicotinamide adenine dinucleotide - reduced  (cytosol)
   Genes: k141_136_11
   Rhea 22364, 22365; KEGG R01872; MetaNetX MNXR103398

25. Quinate dehydrogenase (NADP)
   Nicotinamide adenine dinucleotide phosphate + Quinate => 3-Dehydroquinate + H+ + Nicotinamide adenine dinucleotide phosphate - reduced  (cytosol)
   Genes: k141_136_11

Genes: k141_261_30, k141_125_21, k141_125_23, k141_125_22, k141_355_30, k141_429_5, k141_18_12, k141_317_42, k141_73_22, k141_166_28, k141_136_10, k141_408_32, k141_125_24, k141_125_25, k141_191_17, k141_238_8, k141_261_32, k141_355_59, k141_374_27, k141_63_15, k141_293_21, k141_293_22, k141_136_11, k141_153_24, k141_293_51, k141_431_15, k141_99_4, k141_125_26, k141_125_27